A KEGG organism pathway
Organism: Catalinimonas niigatensis (Prokaryotes > Bacteria > Bacteroidota > Catalinimonas)
Projected from a reference pathway through KEGG orthologs, so not all of it need apply to this organism.
Only part of this genome's gene assignments is listed here. (part 1 of 2)

Reaction sequence 1 (genes listed for only part of it)
Step 1: L-Glutamate <=> L-Glutamyl-tRNA(Glu). tRNA(Glu) + L-Glutamate + ATP <=> L-Glutamyl-tRNA(Glu) + Diphosphate + AMP (R05578, EC 6.1.1.17). Catalysed by glutamyl-tRNA synthetase: gltX (PZB72_16145).
Step 2: L-Glutamyl-tRNA(Glu) <=> (S)-4-Amino-5-oxopentanoate. L-Glutamyl-tRNA(Glu) + NADPH + H+ <=> (S)-4-Amino-5-oxopentanoate + tRNA(Glu) + NADP+ (R04109, EC 1.2.1.70). Catalysed by glutamyl-tRNA reductase: hemA (PZB72_07875).
Step 3: (S)-4-Amino-5-oxopentanoate <=> 5-Aminolevulinate. 5-Aminolevulinate <=> (S)-4-Amino-5-oxopentanoate (R02272, EC 5.4.3.8). Catalysed by glutamate-1-semialdehyde 2,1-aminomutase: hemL (PZB72_08640).
Step 4: 5-Aminolevulinate <=> Porphobilinogen. 2 5-Aminolevulinate <=> Porphobilinogen + 2 H2O (R00036, EC 4.2.1.24). Catalysed by porphobilinogen synthase: hemB (PZB72_26750).
Step 5: Porphobilinogen <=> Hydroxymethylbilane. 4 Porphobilinogen + H2O <=> Hydroxymethylbilane + 4 Ammonia (R00084, EC 2.5.1.61). Catalysed by hydroxymethylbilane synthase: hemC (PZB72_07725).
Step 6: Hydroxymethylbilane <=> Uroporphyrinogen III. Reaction R03165.
Step 7: Uroporphyrinogen III <=> Coproporphyrinogen III. Uroporphyrinogen III <=> Coproporphyrinogen III + 4 CO2 (R03197, EC 4.1.1.37). Catalysed by uroporphyrinogen decarboxylase: hemE (PZB72_21535).
Step 8: Coproporphyrinogen III <=> Protoporphyrinogen IX. Coproporphyrinogen III + Oxygen <=> Protoporphyrinogen IX + 2 CO2 + 2 H2O (R03220, EC 1.3.3.3). Catalysed by coproporphyrinogen III oxidase: hemF (PZB72_11895). Alternatively: Coproporphyrinogen III + 2 S-Adenosyl-L-methionine <=> Protoporphyrinogen IX + 2 CO2 + 2 L-Methionine + 2 5'-Deoxyadenosine (R06895, EC 1.3.98.3). Catalysed by oxygen-independent coproporphyrinogen III oxidase: hemN (PZB72_06825).
Step 9: Protoporphyrinogen IX <=> Protoporphyrin. Protoporphyrinogen IX + 3 Oxygen <=> Protoporphyrin + 3 Hydrogen peroxide (R03222, EC 1.3.3.4). Catalysed by protoporphyrinogen/coproporphyrinogen III oxidase: hemG (PZB72_25985).
Step 10: Protoporphyrin <=> Heme. Protoporphyrin + Fe2+ <=> Heme + 2 H+ (R00310, EC 4.98.1.1). Catalysed by protoporphyrin/coproporphyrin ferrochelatase: hemH (PZB72_14175).

Reaction sequence 2 (genes listed for only part of it)
Step 1: Pyruvate <=> (S)-2-Acetolactate. (S)-2-Acetolactate + CO2 <=> 2 Pyruvate (R00226, EC 2.2.1.6). Catalysed by acetolactate synthase I/II/III large subunit: ilvB (PZB72_01810); acetolactate synthase I/III small subunit: ilvN (PZB72_01815).
Step 2: (S)-2-Acetolactate <=> 3-Hydroxy-3-methyl-2-oxobutanoic acid (R05071, EC 1.1.1.86). Catalysed by ketol-acid reductoisomerase: ilvC (PZB72_01820).
Step 3: 3-Hydroxy-3-methyl-2-oxobutanoic acid <=> (R)-2,3-Dihydroxy-3-methylbutanoate. (R)-2,3-Dihydroxy-3-methylbutanoate + NADP+ <=> 3-Hydroxy-3-methyl-2-oxobutanoic acid + NADPH + H+ (R04440, EC 1.1.1.86). Catalysed by ketol-acid reductoisomerase: ilvC.
Alternative to steps 2-3: (S)-2-Acetolactate => (R)-2,3-Dihydroxy-3-methylbutanoate. (R)-2,3-Dihydroxy-3-methylbutanoate + NADP+ <=> (S)-2-Acetolactate + NADPH + H+ (R04439, EC 1.1.1.86). Catalysed by ketol-acid reductoisomerase: ilvC.
Step 4: (R)-2,3-Dihydroxy-3-methylbutanoate <=> 3-Methyl-2-oxobutanoic acid. (R)-2,3-Dihydroxy-3-methylbutanoate <=> 3-Methyl-2-oxobutanoic acid + H2O (R04441, EC 4.2.1.9). Catalysed by dihydroxy-acid dehydratase: ilvD (PZB72_01805).
Step 5: 3-Methyl-2-oxobutanoic acid <=> L-Valine. Reaction R01214.
Step 6: New starting compound: 2-Oxobutanoate <=> (S)-2-Aceto-2-hydroxybutanoate. Pyruvate + 2-Oxobutanoate <=> (S)-2-Aceto-2-hydroxybutanoate + CO2 (R08648, EC 2.2.1.6). Catalysed by acetolactate synthase I/II/III large subunit: ilvB; acetolactate synthase I/III small subunit: ilvN.
Step 7: (S)-2-Aceto-2-hydroxybutanoate <=> (R)-3-Hydroxy-3-methyl-2-oxopentanoate (R05069, EC 1.1.1.86). Catalysed by ketol-acid reductoisomerase: ilvC.
Step 8: (R)-3-Hydroxy-3-methyl-2-oxopentanoate <=> (R)-2,3-Dihydroxy-3-methylpentanoate. (R)-2,3-Dihydroxy-3-methylpentanoate + NADP+ <=> (R)-3-Hydroxy-3-methyl-2-oxopentanoate + NADPH + H+ (R05068, EC 1.1.1.86). Catalysed by ketol-acid reductoisomerase: ilvC.
Step 9: (R)-2,3-Dihydroxy-3-methylpentanoate <=> (S)-3-Methyl-2-oxopentanoic acid. (R)-2,3-Dihydroxy-3-methylpentanoate <=> (S)-3-Methyl-2-oxopentanoic acid + H2O (R05070, EC 4.2.1.9). Catalysed by dihydroxy-acid dehydratase: ilvD.
Step 10: (S)-3-Methyl-2-oxopentanoic acid <=> L-Isoleucine. Reaction R02199.

Reaction sequence 3 (genes listed for only part of it)
Step 1: L-Aspartate <=> 4-Phospho-L-aspartate. ATP + L-Aspartate <=> ADP + 4-Phospho-L-aspartate (R00480, EC 2.7.2.4). Catalysed by bifunctional aspartokinase / homoserine dehydrogenase 1: thrA (PZB72_15470).
Step 2: 4-Phospho-L-aspartate <=> L-Aspartate 4-semialdehyde. Reaction R02291.
Step 3: L-Aspartate 4-semialdehyde <=> (2S,4S)-4-Hydroxy-2,3,4,5-tetrahydrodipicolinate. L-Aspartate 4-semialdehyde + Pyruvate <=> (2S,4S)-4-Hydroxy-2,3,4,5-tetrahydrodipicolinate + H2O (R10147, EC 4.3.3.7). Catalysed by 4-hydroxy-tetrahydrodipicolinate synthase: PZB72_05805.
Step 4: (2S,4S)-4-Hydroxy-2,3,4,5-tetrahydrodipicolinate <=> 2,3,4,5-Tetrahydrodipicolinate. 2,3,4,5-Tetrahydrodipicolinate + NAD+ + H2O <=> (2S,4S)-4-Hydroxy-2,3,4,5-tetrahydrodipicolinate + NADH + H+ (R04198, EC 1.17.1.8). Catalysed by 4-hydroxy-tetrahydrodipicolinate reductase: dapB (PZB72_26710). Alternatively: 2,3,4,5-Tetrahydrodipicolinate + NADP+ + H2O <=> (2S,4S)-4-Hydroxy-2,3,4,5-tetrahydrodipicolinate + NADPH + H+ (R04199, EC 1.17.1.8). Catalysed by 4-hydroxy-tetrahydrodipicolinate reductase: dapB.
Step 5: 2,3,4,5-Tetrahydrodipicolinate <=> LL-2,6-Diaminoheptanedioate. Reaction R07613.
Step 6: LL-2,6-Diaminoheptanedioate <=> meso-2,6-Diaminoheptanedioate (R02735, EC 5.1.1.7). Catalysed by diaminopimelate epimerase: dapF (PZB72_20720).
Step 7: meso-2,6-Diaminoheptanedioate <=> L-Lysine. meso-2,6-Diaminoheptanedioate <=> L-Lysine + CO2 (R00451, EC 4.1.1.20). Catalysed by diaminopimelate decarboxylase: lysA (PZB72_15785).

Reaction sequence 4
Step 1: 3-Methyl-2-oxobutanoic acid + Acetyl-CoA <=> alpha-Isopropylmalate. alpha-Isopropylmalate + CoA <=> Acetyl-CoA + 3-Methyl-2-oxobutanoic acid + H2O (R01213, EC 2.3.3.13). Catalysed by 2-isopropylmalate synthase: PZB72_01780.
Step 2: alpha-Isopropylmalate <=> (2R,3S)-3-Isopropylmalate. alpha-Isopropylmalate <=> 2-Isopropylmaleate + H2O (R03968, EC 4.2.1.33). Catalysed by 3-isopropylmalate/(R)-2-methylmalate dehydratase large subunit: leuC (PZB72_01785); 3-isopropylmalate/(R)-2-methylmalate dehydratase small subunit: leuD (PZB72_01795). Then: (2R,3S)-3-Isopropylmalate <=> 2-Isopropylmaleate + H2O (R04001, EC 4.2.1.33). Catalysed by 3-isopropylmalate/(R)-2-methylmalate dehydratase large subunit: leuC; 3-isopropylmalate/(R)-2-methylmalate dehydratase small subunit: leuD.
Step 3: (2R,3S)-3-Isopropylmalate => 4-Methyl-2-oxopentanoate. (2R,3S)-3-Isopropylmalate + NAD+ <=> (2S)-2-Isopropyl-3-oxosuccinate + NADH + H+ (R04426, EC 1.1.1.85). Catalysed by 3-isopropylmalate dehydrogenase: leuB (PZB72_01800). Then: 4-Methyl-2-oxopentanoate + CO2 <=> (2S)-2-Isopropyl-3-oxosuccinate (R01652). Non-enzymatic.

Reaction sequence 5 (genes listed for only part of it)
Step 1: L-Valine <=> 3-Methyl-2-oxobutanoic acid. Reaction R01214.
Step 2: 3-Methyl-2-oxobutanoic acid <=> 2-Dehydropantoate. 5,10-Methylenetetrahydrofolate + 3-Methyl-2-oxobutanoic acid + H2O <=> Tetrahydrofolate + 2-Dehydropantoate (R01226, EC 2.1.2.11). Catalysed by 3-methyl-2-oxobutanoate hydroxymethyltransferase: panB (PZB72_22870).
Step 3: 2-Dehydropantoate <=> (R)-Pantoate. Reaction R02472.
Step 4: New starting compound: L-Aspartate <=> beta-Alanine. L-Aspartate <=> beta-Alanine + CO2 (R00489, EC 4.1.1.11). Catalysed by aspartate 1-decarboxylase: panD (PZB72_16195).
Step 5: (R)-Pantoate + beta-Alanine <=> Pantothenate. ATP + (R)-Pantoate + beta-Alanine <=> AMP + Diphosphate + Pantothenate (R02473, EC 6.3.2.1). Catalysed by pantoate--beta-alanine ligase: panC (PZB72_16200).

Reaction sequence 6 (genes listed for only part of it)
Step 1: D-Glucose 1-phosphate <=> dTDP-glucose. Reaction R02328.
Step 2: dTDP-glucose <=> dTDP-4-oxo-6-deoxy-D-glucose. Reaction R06513.
Step 3: dTDP-4-oxo-6-deoxy-D-glucose <=> dTDP-4-dehydro-beta-L-rhamnose (R06514, EC 5.1.3.13). Catalysed by dTDP-4-dehydrorhamnose 3,5-epimerase: rfbC (PZB72_07575), rfbC (PZB72_21450).
Step 4: dTDP-4-dehydro-beta-L-rhamnose <=> dTDP-L-rhamnose. dTDP-L-rhamnose + NADP+ <=> dTDP-4-dehydro-beta-L-rhamnose + NADPH + H+ (R02777, EC 1.1.1.133). Catalysed by dTDP-4-dehydrorhamnose reductase: rfbD (PZB72_07715).

Reaction sequence 7 (genes listed for only part of it)
Step 1: 5-Phospho-alpha-D-ribose 1-diphosphate <=> 1-(5-Phospho-D-ribosyl)-ATP. 1-(5-Phospho-D-ribosyl)-ATP + Diphosphate <=> ATP + 5-Phospho-alpha-D-ribose 1-diphosphate (R01071, EC 2.4.2.17). Catalysed by ATP phosphoribosyltransferase: hisG (PZB72_23195).
Step 2: 1-(5-Phospho-D-ribosyl)-ATP <=> Phosphoribosyl-AMP. Reaction R04035.
Step 3: Phosphoribosyl-AMP <=> 5-(5-Phospho-D-ribosylaminoformimino)-1-(5-phosphoribosyl)-imidazole-4-carboxamide. Reaction R04037.
Step 4: 5-(5-Phospho-D-ribosylaminoformimino)-1-(5-phosphoribosyl)-imidazole-4-carboxamide <=> N-(5'-Phospho-D-1'-ribulosylformimino)-5-amino-1-(5''-phospho-D-ribosyl)-4-imidazolecarboxamide. Reaction R04640.
Step 5: N-(5'-Phospho-D-1'-ribulosylformimino)-5-amino-1-(5''-phospho-D-ribosyl)-4-imidazolecarboxamide <=> D-erythro-1-(Imidazol-4-yl)glycerol 3-phosphate. N-(5'-Phospho-D-1'-ribulosylformimino)-5-amino-1-(5''-phospho-D-ribosyl)-4-imidazolecarboxamide + L-Glutamine <=> D-erythro-1-(Imidazol-4-yl)glycerol 3-phosphate + 1-(5'-Phosphoribosyl)-5-amino-4-imidazolecarboxamide + L-Glutamate (R04558, EC 4.3.2.10). Catalysed by imidazole glycerol-phosphate synthase subunit HisF: hisF (PZB72_01645); imidazole glycerol-phosphate synthase subunit HisH: hisH (PZB72_01655).
Step 6: D-erythro-1-(Imidazol-4-yl)glycerol 3-phosphate <=> 3-(Imidazol-4-yl)-2-oxopropyl phosphate. D-erythro-1-(Imidazol-4-yl)glycerol 3-phosphate <=> 3-(Imidazol-4-yl)-2-oxopropyl phosphate + H2O (R03457, EC 4.2.1.19). Catalysed by imidazoleglycerol-phosphate dehydratase / histidinol-phosphatase: hisB (PZB72_08630).
Step 7: 3-(Imidazol-4-yl)-2-oxopropyl phosphate <=> L-Histidinol phosphate. Reaction R03243.
Step 8: L-Histidinol phosphate <=> L-Histidinol. L-Histidinol phosphate + H2O <=> L-Histidinol + Orthophosphate (R03013, EC 3.1.3.15). Catalysed by imidazoleglycerol-phosphate dehydratase / histidinol-phosphatase: hisB.
Step 9: L-Histidinol <=> L-Histidinal. L-Histidinol + NAD+ <=> L-Histidinal + NADH + H+ (R03012, EC 1.1.1.23). Catalysed by histidinol dehydrogenase: hisD (PZB72_23190).
Step 10: L-Histidinal <=> L-Histidine. L-Histidinal + H2O + NAD+ <=> L-Histidine + NADH + H+ (R01163, EC 1.1.1.23). Catalysed by histidinol dehydrogenase: hisD.

Reaction sequence 8 (genes listed for only part of it)
Step 1: L-Aspartate <=> 4-Phospho-L-aspartate. Reaction R00480 (thrA), as in step 1 of reaction sequence 3.
Step 2: 4-Phospho-L-aspartate <=> L-Aspartate 4-semialdehyde. Reaction R02291.
Step 3: L-Aspartate 4-semialdehyde <=> L-Homoserine. L-Homoserine + NAD+ <=> L-Aspartate 4-semialdehyde + NADH + H+ (R01773, EC 1.1.1.3). Catalysed by bifunctional aspartokinase / homoserine dehydrogenase 1: thrA. Alternatively: L-Homoserine + NADP+ <=> L-Aspartate 4-semialdehyde + NADPH + H+ (R01775, EC 1.1.1.3). Catalysed by bifunctional aspartokinase / homoserine dehydrogenase 1: thrA.
Step 4: L-Homoserine <=> O-Phospho-L-homoserine. ATP + L-Homoserine <=> ADP + O-Phospho-L-homoserine (R01771, EC 2.7.1.39). Catalysed by homoserine kinase: PZB72_16810.
Step 5: O-Phospho-L-homoserine <=> L-Threonine. O-Phospho-L-homoserine + H2O <=> L-Threonine + Orthophosphate (R01466, EC 4.2.3.1). Catalysed by threonine synthase: thrC (PZB72_16815).

Reaction sequence 9 (genes listed for only part of it)
Step 1: D-Glyceraldehyde 3-phosphate + Pyruvate <=> 1-Deoxy-D-xylulose 5-phosphate. Pyruvate + D-Glyceraldehyde 3-phosphate <=> 1-Deoxy-D-xylulose 5-phosphate + CO2 (R05636, EC 2.2.1.7). Catalysed by 1-deoxy-D-xylulose-5-phosphate synthase: dxs (PZB72_16455).
Step 2: 1-Deoxy-D-xylulose 5-phosphate <=> 2-C-Methyl-D-erythritol 4-phosphate. Reaction R05688.
Step 3: 2-C-Methyl-D-erythritol 4-phosphate <=> 4-(Cytidine 5'-diphospho)-2-C-methyl-D-erythritol. Reaction R05633.
Step 4: 4-(Cytidine 5'-diphospho)-2-C-methyl-D-erythritol <=> 2-Phospho-4-(cytidine 5'-diphospho)-2-C-methyl-D-erythritol. 4-(Cytidine 5'-diphospho)-2-C-methyl-D-erythritol + ATP <=> 2-Phospho-4-(cytidine 5'-diphospho)-2-C-methyl-D-erythritol + ADP (R05634, EC 2.7.1.148). Catalysed by 4-diphosphocytidyl-2-C-methyl-D-erythritol kinase: ispE (PZB72_18290).
Step 5: 2-Phospho-4-(cytidine 5'-diphospho)-2-C-methyl-D-erythritol <=> 2-C-Methyl-D-erythritol 2,4-cyclodiphosphate. 2-Phospho-4-(cytidine 5'-diphospho)-2-C-methyl-D-erythritol <=> 2-C-Methyl-D-erythritol 2,4-cyclodiphosphate + CMP (R05637, EC 4.6.1.12). Catalysed by 2-C-methyl-D-erythritol 2,4-cyclodiphosphate synthase: ispF (PZB72_01385).
Step 6: 2-C-Methyl-D-erythritol 2,4-cyclodiphosphate <=> 1-Hydroxy-2-methyl-2-butenyl 4-diphosphate. 2-C-Methyl-D-erythritol 2,4-cyclodiphosphate + 2 Reduced ferredoxin <=> 1-Hydroxy-2-methyl-2-butenyl 4-diphosphate + H2O + 2 Oxidized ferredoxin (R08689, EC 1.17.7.1). Catalysed by (E)-4-hydroxy-3-methylbut-2-enyl-diphosphate synthase: ispG (PZB72_00660). Alternatively: 1-Hydroxy-2-methyl-2-butenyl 4-diphosphate + H2O + Oxidized flavodoxin <=> 2-C-Methyl-D-erythritol 2,4-cyclodiphosphate + Reduced flavodoxin (R10859, EC 1.17.7.3). Catalysed by (E)-4-hydroxy-3-methylbut-2-enyl-diphosphate synthase: ispG.
Step 7: 1-Hydroxy-2-methyl-2-butenyl 4-diphosphate <=> Isopentenyl diphosphate. Reaction R05884.
Step 8: Isopentenyl diphosphate <=> Dimethylallyl diphosphate. Reaction R01123.

Reaction sequence 10 (genes listed for only part of it)
Step 1: Phosphoenolpyruvate + D-Erythrose 4-phosphate <=> 2-Dehydro-3-deoxy-D-arabino-heptonate 7-phosphate. Phosphoenolpyruvate + D-Erythrose 4-phosphate + H2O <=> 2-Dehydro-3-deoxy-D-arabino-heptonate 7-phosphate + Orthophosphate (R01826, EC 2.5.1.54). Catalysed by 3-deoxy-7-phosphoheptulonate synthase: aroF (PZB72_07620).
Step 2: 2-Dehydro-3-deoxy-D-arabino-heptonate 7-phosphate <=> 3-Dehydroquinate. 2-Dehydro-3-deoxy-D-arabino-heptonate 7-phosphate <=> 3-Dehydroquinate + Orthophosphate (R03083, EC 4.2.3.4). Catalysed by 3-dehydroquinate synthase: aroB (PZB72_22245).
Step 3: 3-Dehydroquinate <=> 3-Dehydroshikimate. 3-Dehydroquinate <=> 3-Dehydroshikimate + H2O (R03084, EC 4.2.1.10). Catalysed by 3-dehydroquinate dehydratase II: aroQ (PZB72_23680).
Step 4: 3-Dehydroshikimate <=> Shikimate. Reaction R02413.
Step 5: Shikimate <=> Shikimate 3-phosphate. Reaction R02412.
Step 6: Shikimate 3-phosphate <=> 5-O-(1-Carboxyvinyl)-3-phosphoshikimate. Reaction R03460.
Step 7: 5-O-(1-Carboxyvinyl)-3-phosphoshikimate <=> Chorismate. 5-O-(1-Carboxyvinyl)-3-phosphoshikimate <=> Chorismate + Orthophosphate (R01714, EC 4.2.3.5). Catalysed by chorismate synthase: aroC (PZB72_16975).

Reaction sequence 11 (genes listed for only part of it)
Step 1: D-Glucose 1-phosphate <=> ADP-glucose. Reaction R00948.
Step 2: ADP-glucose <=> Amylose. Reaction R02421.
Step 3: Amylose <=> Starch (R02110, EC 2.4.1.18). Catalysed by 1,4-alpha-glucan branching enzyme: glgB (PZB72_00560).
Step 4: Starch <=> Maltodextrin. Reaction R11261.
Step 5: Maltodextrin <=> 1-alpha-D-[(1->4)-alpha-D-Glucosyl](n-1)-alpha-D-glucopyranoside (R01824, EC 5.4.99.15). Catalysed by (1->4)-alpha-D-glucan 1-alpha-D-glucosylmutase: treY (PZB72_00535).
Step 6: 1-alpha-D-[(1->4)-alpha-D-Glucosyl](n-1)-alpha-D-glucopyranoside <=> alpha,alpha-Trehalose. 1-alpha-D-[(1->4)-alpha-D-Glucosyl](n-1)-alpha-D-glucopyranoside + H2O <=> alpha,alpha-Trehalose + Maltodextrin (R11256, EC 3.2.1.141). Catalysed by maltooligosyltrehalose trehalohydrolase: treZ (PZB72_00545).

Reaction sequence 12 (genes listed for only part of it)
Step 1: Ammonia <=> L-Glutamine. ATP + L-Glutamate + Ammonia <=> ADP + Orthophosphate + L-Glutamine (R00253, EC 6.3.1.2). Catalysed by glutamine synthetase: PZB72_16070.
Step 2: L-Glutamine <=> Carbamoyl phosphate. 2 ATP + L-Glutamine + HCO3- + H2O <=> 2 ADP + Orthophosphate + L-Glutamate + Carbamoyl phosphate (R00575, EC 6.3.5.5). Catalysed by carbamoyl-phosphate synthase large subunit: carB (PZB72_16490); carbamoyl-phosphate synthase small subunit: carA (PZB72_08840).
Step 3: Carbamoyl phosphate <=> L-Citrulline. Reaction R01398.
Step 4: L-Citrulline <=> N-(L-Arginino)succinate. Reaction R01954.
Step 5: N-(L-Arginino)succinate <=> L-Arginine. N-(L-Arginino)succinate <=> Fumarate + L-Arginine (R01086, EC 4.3.2.1). Catalysed by argininosuccinate lyase: argH (PZB72_02430).
Step 6: L-Arginine <=> CO2 + Ammonia. Reaction R13308.

Further reactions
15-cis-Phytoene <=> all-trans-Phytofluene. 15-cis-Phytoene + Acceptor <=> all-trans-Phytofluene + Reduced acceptor (R09692, EC 1.3.99.28, 1.3.99.29, 1.3.99.31). Catalysed by phytoene desaturase: crtI (PZB72_04015).
all-trans-Phytofluene <=> all-trans-zeta-Carotene. all-trans-Phytofluene + Acceptor <=> all-trans-zeta-Carotene + Reduced acceptor (R04787, EC 1.3.99.28, 1.3.99.29, 1.3.99.31). Catalysed by phytoene desaturase: crtI.
all-trans-zeta-Carotene <=> all-trans-Neurosporene. all-trans-zeta-Carotene + Reduced acceptor + Oxygen <=> all-trans-Neurosporene + 2 H2O + Acceptor (R04798, EC 1.3.99.26, 1.3.99.28, 1.3.99.31). Catalysed by phytoene desaturase: crtI.
all-trans-Neurosporene <=> Lycopene. all-trans-Neurosporene + Reduced acceptor + Oxygen <=> Lycopene + Acceptor + 2 H2O (R04800, EC 1.3.99.26, 1.3.99.31). Catalysed by phytoene desaturase: crtI.
Isochorismate <=> 2-Succinyl-5-enolpyruvyl-6-hydroxy-3-cyclohexene-1-carboxylate. Isochorismate + 2-Oxoglutarate <=> 2-Succinyl-5-enolpyruvyl-6-hydroxy-3-cyclohexene-1-carboxylate + CO2 (R08165, EC 2.2.1.9). Catalysed by 2-succinyl-5-enolpyruvyl-6-hydroxy-3-cyclohexene-1-carboxylate synthase: menD (PZB72_10145).
1,4-Dihydroxy-2-naphthoyl-CoA <=> 1,4-Dihydroxy-2-naphthoate. 1,4-Dihydroxy-2-naphthoyl-CoA + H2O <=> 1,4-Dihydroxy-2-naphthoate + CoA (R07262, EC 3.1.2.28). Catalysed by 1,4-dihydroxy-2-naphthoyl-CoA hydrolase: PZB72_01475.
Glycine <=> L-Serine. 5,10-Methylenetetrahydrofolate + Glycine + H2O <=> Tetrahydrofolate + L-Serine (R00945, EC 2.1.2.1). Catalysed by glycine hydroxymethyltransferase: glyA (PZB72_14165).
Glycine <=> Ammonia. Glycine + Tetrahydrofolate + NAD+ <=> 5,10-Methylenetetrahydrofolate + Ammonia + CO2 + NADH + H+ (R01221, EC 1.4.1.27). Catalysed by glycine cleavage system P protein (glycine dehydrogenase): gcvP (PZB72_09315); dihydrolipoyl dehydrogenase: lpdA (PZB72_01545), lpdA (PZB72_15500), lpdA (PZB72_17310); glycine cleavage system T protein (aminomethyltransferase): gcvT (PZB72_14125); glycine cleavage system H protein: gcvH (PZB72_04360).
GTP <=> 2,5-Diamino-6-(5-phospho-D-ribosylamino)pyrimidin-4(3H)-one. GTP + 4 H2O <=> Formate + 2,5-Diamino-6-(5-phospho-D-ribosylamino)pyrimidin-4(3H)-one + 2 Orthophosphate (R00425, EC 3.5.4.25). Catalysed by 3,4-dihydroxy 2-butanone 4-phosphate synthase / GTP cyclohydrolase II: ribB (PZB72_00765).
D-Ribulose 5-phosphate <=> L-3,4-Dihydroxybutan-2-one 4-phosphate. D-Ribulose 5-phosphate <=> L-3,4-Dihydroxybutan-2-one 4-phosphate + Formate (R07281, EC 4.1.99.12). Catalysed by 3,4-dihydroxy 2-butanone 4-phosphate synthase / GTP cyclohydrolase II: ribB.
5-Amino-6-(1-D-ribitylamino)uracil + L-3,4-Dihydroxybutan-2-one 4-phosphate <=> 6,7-Dimethyl-8-(D-ribityl)lumazine. 5-Amino-6-(1-D-ribitylamino)uracil + L-3,4-Dihydroxybutan-2-one 4-phosphate <=> 6,7-Dimethyl-8-(D-ribityl)lumazine + 2 H2O + Orthophosphate (R04457, EC 2.5.1.78). Catalysed by 6,7-dimethyl-8-ribityllumazine synthase: ribH (PZB72_19445).
Demethylmenaquinol <=> Menaquinol. Demethylmenaquinol + S-Adenosyl-L-methionine <=> Menaquinol + S-Adenosyl-L-homocysteine (R09736, EC 2.1.1.163). Catalysed by demethylmenaquinone methyltransferase / 2-methoxy-6-polyprenyl-1,4-benzoquinol methylase: ubiE (PZB72_20295).
2-Methoxy-6-all-trans-polyprenyl-1,4-benzoquinol <=> 5-Methoxy-2-methyl-3-(all-trans-polyprenyl)benzene-1,4-diol. S-Adenosyl-L-methionine + 2-Methoxy-6-all-trans-polyprenyl-1,4-benzoquinol <=> S-Adenosyl-L-homocysteine + 5-Methoxy-2-methyl-3-(all-trans-polyprenyl)benzene-1,4-diol (R09737, EC 2.1.1.201). Catalysed by demethylmenaquinone methyltransferase / 2-methoxy-6-polyprenyl-1,4-benzoquinol methylase: ubiE.
D-Mannose 6-phosphate <=> D-Mannose 1-phosphate (R01818, EC 5.4.2.8). Catalysed by phosphomannomutase: glmM (PZB72_15855).
Uroporphyrinogen III <=> Precorrin 2. 2 S-Adenosyl-L-methionine + Uroporphyrinogen III <=> 2 S-Adenosyl-L-homocysteine + Precorrin 2 (R03194, EC 2.1.1.107). Catalysed by uroporphyrin-III C-methyltransferase: cobA (PZB72_20255), cobA (PZB72_26555).
Indoleglycerol phosphate <=> Indole. Indoleglycerol phosphate <=> Indole + D-Glyceraldehyde 3-phosphate (R02340, EC 4.2.1.20). Catalysed by tryptophan synthase alpha chain: trpA (PZB72_11260).

Name of this pathway: Biosynthesis of secondary metabolites - Catalinimonas niigatensis
KEGG pathway cnq01110
Class: Pathway map
